One subsystem of 888746.3 (emmamglass/ProbioticsAndWomensHealth), a genome-scale metabolic model of Streptococcus peroris ATCC 700780: 20 reactions and 2 genes.
The model file names no subsystems; reactions are grouped by the subsystem or pathway that their identifiers have in BiGG, VMH, KEGG or MetaCyc, so a group may be only a fragment of its pathway.
Gene identifiers with a prefix, such as sas:SAS0873, appear to be sequence matches in KEGG and can belong to other species.

- 2,3-Epoxyaflatoxin B1 + GSH <=> Aflatoxin B1exo-8,9-epoxide-GSH in the cytosol. glutathione-S-transferase (EC 2.5.1.18), encoded by sas:SAS0873.
- 2,2-Dichlorooxirane + GSH <=> 2-(S-Glutathionyl)acetyl chloride + H+ + Cl- in the cytosol. 1,1-Dichloroethylene-Epoxide:Glutathione S-(Chloroepoxyethyl)Transferase [2-(S-Glutathionyl)Acetyl-Chloride-Forming] (EC 2.5.1.18), encoded by sas:SAS0873.
- TCE + GSH <=> DCVG + H+ + Cl- in the cytosol. Trichloroethene:Glutathione S-(1,2-Dichlorovinyl)Transferase (EC 2.5.1.18), encoded by sas:SAS0873.
- GSH + 2-(S-Glutathionyl)acetyl chloride <=> 2-(S-Glutathionyl)acetyl glutathione + H+ + Cl- in the cytosol. 2-(S-Glutathionyl)Acetyl-Chloride:Glutathione 2-(S-Glutathionyl)Acetyltransferase (EC 2.5.1.18), encoded by sas:SAS0873.
- Chloroacetyl chloride + GSH <=> S-(2-Chloroacetyl)glutathione + H+ + Cl- in the cytosol. Chloroacetyl-Chloride:Glutathione S-Chloroacetyltransferase (EC 2.5.1.18), encoded by sas:SAS0873.
- 1-Nitronaphthalene-5,6-oxide + GSH <=> 1-Nitro-5-hydroxy-6-glutathionyl-5,6-dihydronaphthalene in the cytosol. 1-Nitro-5-Hydroxy-6-Glutathionyl-5,6-Dihydronaphthalene Glutathione-Lyase (Epoxide-Forming) (EC 2.5.1.18), encoded by sas:SAS0873.
- 1-Nitronaphthalene-7,8-oxide + GSH <=> 1-Nitro-7-hydroxy-8-glutathionyl-7,8-dihydronaphthalene in the cytosol. 1-Nitro-7-Hydroxy-8-Glutathionyl-7,8-Dihydronaphthalene Glutathione-Lyase (Epoxide-Forming) (EC 2.5.1.18), encoded by sas:SAS0873.
- Bromobenzene-2,3-oxide + GSH <=> 2,3-Dihydro-2-S-glutathionyl-3-hydroxy bromobenzene in the cytosol. 2,3-Dihydro-2-S-Glutathionyl-3-Hydroxy Bromobenzene Glutathione-Lyase (Epoxide-Forming) (EC 2.5.1.18), encoded by sas:SAS0873.
- Benzo[a]pyrene-cis-7,8-dihydrodiol + GSH <=> 7,8-Dihydro-7-hydroxy-8-S-glutathionyl-benzo[a]pyrene + H2O in the cytosol. 7,8-dihydro-7-hydroxy-8-S-glutathionyl-benzo[a]pyrene hydrolase (EC 2.5.1.18), encoded by sas:SAS0873.
- (1S,2R)-Naphthalene epoxide + GSH <=> (1S)-Hydroxy-(2S)-glutathionyl-1,2-dihydronaphthalene in the cytosol. (1S)-Hydroxy-(2S)-Glutathionyl-1,2-Dihydronaphthalene Glutathione-Lyase (Epoxide-Forming) (EC 2.5.1.18), encoded by sas:SAS0873.
- 2,2-Dichloroacetaldehyde + GSH <=> S-(2,2-Dichloro-1-hydroxy)ethyl glutathione in the cytosol. S-(2,2-Dichloro-1-Hydroxy)Ethyl-Glutathione 2,2-Dichloroacetaldehyde-Lyase (Glutathione-Forming) (EC 2.5.1.18), encoded by sas:SAS0873.
- Benzo[a]pyrene-4,5-oxide + GSH <=> 4,5-Dihydro-4-hydroxy-5-S-glutathionyl-benzo[a]pyrene in the cytosol. 4,5-Dihydro-4-Hydroxy-5-S-Glutathionyl-Benzo[A]Pyrene Glutathione-Lyase (Epoxide-Forming) (EC 2.5.1.18), encoded by sas:SAS0873.
- 2-Bromoacetaldehyde + GSH <=> HBr + S-(Formylmethyl)glutathione + H+ in the cytosol. 2-Bromoacetaldehyde:Glutathione S-(Formylmethyl)Transferase (EC 2.5.1.18), encoded by sas:SAS0873.
- 1,2-Dibromoethane + GSH <=> Glutathione episulfonium ion + H+ + 2 HBr in the cytosol. 1,2-Dibromoethane:Glutathione Ethylenetransferase (EC 2.5.1.18), encoded by sas:SAS0873.
- GSH + (1S,2R)-Naphthalene epoxide <=> (1R)-Glutathionyl-(2R)-hydroxy-1,2-dihydronaphthalene in the cytosol. (1R)-Glutathionyl-(2R)-Hydroxy-1,2-Dihydronaphthalene Glutathione-Lyase (Epoxide-Forming) (EC 2.5.1.18), encoded by sas:SAS0873.
- Bromobenzene-3,4-oxide + GSH <=> 3,4-Dihydro-3-hydroxy-4-S-glutathionyl bromobenzene in the cytosol. 3,4-Dihydro-3-Hydroxy-4-S-Glutathionyl Bromobenzene Glutathione-Lyase (Epoxide-Forming) (EC 2.5.1.18), encoded by sas:SAS0873.
- GSH + 1-Nitronaphthalene-5,6-oxide <=> 1-Nitro-5-glutathionyl-6-hydroxy-5,6-dihydronaphthalene in the cytosol. 1-Nitro-5-Glutathionyl-6-Hydroxy-5,6-Dihydronaphthalene Glutathione-Lyase (Epoxide-Forming) (EC 2.5.1.18), encoded by sas:SAS0873.
- (1R,2S)-Naphthalene epoxide + GSH <=> (1R)-Hydroxy-(2R)-glutathionyl-1,2-dihydronaphthalene in the cytosol. (1R)-Hydroxy-(2R)-Glutathionyl-1,2-Dihydronaphthalene Glutathione-Lyase (Epoxide-Forming) (EC 2.5.1.18), encoded by sas:SAS0873.
- GSH + 1-Nitronaphthalene-7,8-oxide <=> 1-Nitro-7-glutathionyl-8-hydroxy-7,8-dihydronaphthalene in the cytosol. 1-Nitro-7-Glutathionyl-8-Hydroxy-7,8-Dihydronaphthalene Glutathione-Lyase (Epoxide-Forming) (EC 2.5.1.18), encoded by sas:SAS0873.
- Chloral hydrate + NADH + H+ <=> Trichloroethanol + H2O + NAD in the cytosol. Trichloroethanol:NAD+ oxidoreductase (EC 1.1.1.1), encoded by spn:SP_1855.

Subsystem: Metabolism of xenobiotics by cytochrome P450